Generated from BioCyc Pathway/Genome Database (eriwitt/HelpColForPTools): adenosylcobalamin salvage from cobalamin
Organism: an organism or community that the file does not name
5 reactions and 1 gene.

1. RXN-19340
   cob(II)alamin + a → cob(II)alamin-[corrinoid adenosyltranferase]  (CCO-CYTOSOL)
   Genes: Swol_0356

2. RXN-19334
   2 cob(II)alamin-[corrinoid adenosyltranferase] + a [reduced flavoprotein] → 2 cob(I)alamin-[corrinoid adenosyltranferase] + an [oxidized flavoprotein] + 2 H+  (CCO-CYTOSOL)

3. ATP:cob(I)alamin Co-beta-adenosyltransferase (COBALADENOSYLTRANS-RXN)
   cob(I)alamin-[corrinoid adenosyltranferase] + ATP → adenosylcob(III)alamin-[corrinoid adenosyltranferase] + triphosphate  (CCO-CYTOSOL)
   Genes: Swol_0356

4. RXN-19366
   adenosylcob(III)alamin-[corrinoid adenosyltranferase] → adenosylcobalamin + a  (CCO-CYTOSOL)
   Genes: Swol_0356

5. RXN-19341
   2 cob(I)alamin + an [oxidized flavoprotein] + 2 H+ → 2 cob(II)alamin + a [reduced flavoprotein]  (CCO-CYTOSOL)